tetrapyrrole biosynthesis II (from glycine) in an organism or community that the file does not name
Subsystem of SRR22360833_bin.19 (ParkinsonLab/Chicken_microbiome), a genome-scale metabolic model of an organism or community that the file does not name. It holds 3 reactions and 3 genes.

- 2 5-Aminolevulinate → 2 H2O + H+ + Porphobilinogen in the cytosol. 5-aminolevulinate hydro-lyase (adding 5-aminolevulinate and cyclizing; porphobilinogen-forming) (EC 4.2.1.24), encoded by k141_39342_6107_5196.
- H2O + 4 Porphobilinogen → 4 NH3 + Hydroxymethylbilane in the cytosol. porphobilinogen:(4-[2-carboxyethyl]-3-[carboxymethyl]pyrrol-2-yl)methyltransferase (hydrolysing) (EC 2.5.1.61, 4.3.1.8), encoded by k141_39342_8559_7753.
- Hydroxymethylbilane ⇌ H2O + UroporphyrinogenIII in the cytosol. Hydroxymethylbilane hydro-lyase(cyclizing) (EC 4.2.1.75), encoded by k141_39342_7684_6227.